pinoresinol degradation in an organism or community that the file does not name
Subsystem of bsubtilis (hollowjellyfish0405/GEM-Analysis-gapseq-AlphaGEM-Zebrafish), a genome-scale metabolic model of an organism or community that the file does not name. It holds 5 reactions and 9 genes.

1. 3-oxoadipate:NAD+ oxidoreductase, EC 1.3.1.32
   H+ + NADH + Maleylacetate -> NAD + 3-Oxoadipate  (cytosol)
   Genes: sp_O06478_O06478 or sp_O34660_O34660 or sp_P39634_P39634 or sp_P42236_P42236 or sp_P42412_P42412 or sp_P71016_P71016 or sp_P94358_P94358 or sp_P94391_P94391 or sp_P94428_P94428
   KEGG R02988; MetaNetX MNXR107871

2. 3-oxoadipate:NADP+ oxidoreductase, EC 1.3.1.32
   H+ + NADPH + Maleylacetate -> NADP + 3-Oxoadipate  (cytosol)
   Genes: sp_O06478_O06478 or sp_O34660_O34660 or sp_P39634_P39634 or sp_P42236_P42236 or sp_P42412_P42412 or sp_P71016_P71016 or sp_P94358_P94358 or sp_P94391_P94391 or sp_P94428_P94428
   KEGG R02989; MetaNetX MNXR107872

3. vanillin:NAD oxidoreductase, EC 1.2.1.67
   H2O + NAD + Vanillin -> 2 H+ + NADH + Vanillate  (cytosol)
   Genes: sp_O06478_O06478 or sp_O34660_O34660 or sp_P42236_P42236 or sp_P71016_P71016 or sp_P94358_P94358 or sp_P94428_P94428
   KEGG R05699; MetaNetX MNXR105208

4. Vanillin: NAD oxidoreductase (34dhbald), EC 1.2.1.67
   H2O + NAD + Protocatechualdehyde <-> H+ + NADH + Protocatechuate  (cytosol)
   Genes: sp_O06478_O06478 or sp_O34660_O34660 or sp_P42236_P42236 or sp_P71016_P71016 or sp_P94358_P94358 or sp_P94428_P94428

5. maleylacetate reductase, EC 1.3.1.32
   H+ + NADH + 5-Methylmaleylacetate -> NAD + 2-Methyl-3-oxoadipate  (cytosol)
   Genes: sp_O06478_O06478 or sp_O34660_O34660 or sp_P39634_P39634 or sp_P42236_P42236 or sp_P42412_P42412 or sp_P71016_P71016 or sp_P94358_P94358 or sp_P94391_P94391 or sp_P94428_P94428

Genes: sp_O06478_O06478, sp_O34660_O34660, sp_P39634_P39634, sp_P42236_P42236, sp_P42412_P42412, sp_P71016_P71016, sp_P94358_P94358, sp_P94391_P94391, sp_P94428_P94428